AGORA2 Escherichia coli str K 12 substr MG1655, a genome-scale metabolic model of Escherichia coli str K 12 substr MG1655: subsystems with one or two reactions

Benzoate degradation
- CoA + 3-Oxoadipyl-CoA -> Acetyl-CoA + Succinyl-CoA in the cytosol. 3-oxoadipyl-CoA thiolase (EC 2.3.1.174), no gene assigned.

Aminobenzoate degradation
- 4-nitrophenyl phosphate(2-) + H2O -> H+ + phosphate + 4-Hydroxynitrobenzene, p-Nitrophenol in the cytosol. 4-Nitrophenyl phosphate phosphohydrolase (EC 3.1.3.1, 3.1.3.2, 3.1.3.41), encoded by 511145.12.peg.395.

Beta-alanine metabolism
- 4-Aminobutanal + H2O + NAD+ -> 4-Aminobutanoate + 2 H+ + NADH in the cytosol. Aminobutyraldehyde Dehydrogenase (EC 1.2.1.-, 1.2.1.19, 1.2.1.3), encoded by 511145.12.peg.1509.
- L-aspartate + H+ -> beta-alanine + CO2 in the cytosol. Aspartate 1-Decarboxylase (EC 4.1.1.11, 4.1.1.15), encoded by 511145.12.134.peg.

Biosynthesis of siderophore group nonribosomal peptides
- H2O + Isochorismate -> 2,3-Dihydro-2,3-dihydroxybenzoate + Pyruvate in the cytosol. isochorismatase (EC 3.3.2.1), encoded by 511145.12.peg.623.
- 2,3-Dihydro-2,3-dihydroxybenzoate + NAD+ <-> 2,3-Dihydroxybenzoate + H+ + NADH in the cytosol. 2,3-dihydro-2,3-dihydroxybenzoate dehydrogenase (EC 1.3.1.28), encoded by 511145.12.peg.624.

Nucleotide sugar metabolism
- dTTP + D-Glucose 1-phosphate + H+ -> dTDP-glucose(2-) + Diphosphate in the cytosol. Glucose-1-Phosphate Thymidylyltransferase (EC 2.7.7.24), encoded by 511145.12.peg.2116 or 511145.12.peg.370 or 511145.12.peg.3905.
- dTDP-glucose(2-) -> dTDP-4-dehydro-6-deoxy-alpha-D-glucose(2-) + H2O in the cytosol. DTDPglucose 4, 6-Dehydratase (EC 4.2.1.46), encoded by 511145.12.peg.2118 or 511145.12.peg.3904.

Heparan sulfate degradation
- H2O + Lactulose -> D-Fructose + D-Galactose in the cytosol. B-galactosidase (Lactulose), encoded by 511145.12.3170_12.peg or 511145.12.352_12.peg.

tRNA Charging
- L-Glutamyl-tRNA(Glu) + H+ + NADPH -> L-Glutamate 1-semialdehyde + NADP+ + tRNA (Glu) in the cytosol. glutamyl-tRNA reductase (EC 1.2.1.70), encoded by 511145.12.peg.1258.
- ATP + L-glutamate + tRNA (Glu) -> AMP + L-Glutamyl-tRNA(Glu) + Diphosphate in the cytosol. Glutamyl-tRNA synthetase (EC 6.1.1.17), encoded by 511145.12.peg.2495.

Miscellaneous
- CO2 + H2O <-> H+ + Bicarbonate in the cytosol. Carboxylic Acid Dissociation (EC 4.2.1.1), encoded by 511145.12.peg.129 or 511145.12.peg.347.

Transport, extracellular
- H+ + Indolepyruvate <-> CO2 + indol-3-ylacetaldehyde in the cytosol. Indole-3-pyruvate decarboxylase (EC 4.1.1.43, 4.1.1.74), no gene assigned.

Squalene and cholesterol synthesis
- Isopentenyl diphosphate <-> Dimethylallyl diphosphate in the cytosol. Isopentenyl-Diphosphate D-Isomerase (EC 5.3.3.2), encoded by 511145.12.peg.2982.

Oxidative phosphorylation
- H2O + Diphosphate -> H+ + 2 phosphate in the cytosol. Inorganic Diphosphatase (EC 3.6.1.1), encoded by 511145.12.peg.4358.

Lipoate metabolism
- ATP + Lipoate <-> lipoyl-AMP(1-) + Diphosphate in the cytosol. RE1944 (EC 2.3.1.65), encoded by 511145.12.peg.4534 and 511145.12.peg.4535.

Selenoamino acid metabolism
- ATP + H2O + Selenide -> AMP + phosphate + Selenophosphate in the cytosol. Selenophosphate Synthase (EC 2.7.9.3), encoded by 511145.12.peg.1837.

Naphthalene degradation
- Naphthyl-2-methyl-succinic acid + Succinyl-CoA <-> Naphthyl-2-methyl-succinyl-CoA + Succinate in the cytosol. Acetyl-CoA:acetoacetyl-CoA transferase, alpha subunit (EC 2.8.3.8) (EC 2.8.3.-), encoded by 511145.12.peg.1765 or (511145.12.peg.2310 and 511145.12.peg.2311).